One subsystem of AGORA2 Streptococcus mutans TCI 242, a genome-scale metabolic model of Streptococcus mutans TCI 242, version 2.01: 25 reactions and 29 genes.

1. homoserine O-trans-acetylase, EC 2.3.1.31
   Acetyl-CoA + L-homoserine <-> O-Acetyl-L-homoserine + CoA  (cytosol)
   Genes: KAM_RS0102950

2. O-acetylhomoserine (thiol)-lyase, EC 2.5.1.49
   O-Acetyl-L-homoserine + Hydrogen sulfide -> Acetate + H+ + L-homocysteine  (cytosol)
   Genes: WP_002262176.1 or KAM_RS0105265

3. O-Acetyl-L-homoserine acetate-lyase, EC 2.5.1.49
   O-Acetyl-L-homoserine + Reduced thioredoxin + thiosulfate(2-) <-> Acetate + H+ + L-homocysteine + Sulfite + Oxidized thioredoxin  (cytosol)
   Genes: KAM_RS0105265 or WP_002262176.1

4. cysteine synthase (Thiosulfate), EC 2.5.1.47
   O-Acetyl-L-serine + Reduced thioredoxin + thiosulfate(2-) <-> Acetate + L-cysteine + H+ + Sulfite + Oxidized thioredoxin  (cytosol)
   Genes: KAM_RS0102180

5. Cysteine Desulfhydrase, EC 4.4.1.1
   L-cysteine + H2O -> Hydrogen sulfide + Ammonium + Pyruvate  (cytosol)
   Genes: WP_019319421.1 or KAM_RS0106650

6. cysteine synthase, EC 2.5.1.47
   O-Acetyl-L-serine + Hydrogen sulfide -> Acetate + L-cysteine + H+  (cytosol)
   Genes: KAM_RS0102180

7. O-Acetyl-L-homoserine succinate-lyase (adding cysteine), EC 2.5.1.48
   O-Acetyl-L-homoserine + L-cysteine -> Acetate + L-cystathionine + H+  (cytosol)
   Genes: WP_002262596.1 or KAM_RS0107560

8. cystathionine b-lyase, EC 4.4.1.8
   L-cystathionine + H2O -> L-homocysteine + Ammonium + Pyruvate  (cytosol)
   Genes: KAM_RS0106650 or WP_019319421.1

9. Adenosylhomocysteinase, EC 3.3.1.1
   S-Adenosyl-L-homocysteine + H2O <-> Adenosine + L-homocysteine  (cytosol)
   Genes: WP_002268947.1 or WP_002265790.1

10. homocysteine S-methyltransferase, EC 2.1.1.10
   S-Adenosyl-L-methionine + L-homocysteine -> S-Adenosyl-L-homocysteine + H+ + L-methionine  (cytosol)
   Genes: mmuM or KAM_RS0104220

11. Methyltransferase, EC 2.1.1.-
   5 Methyltetrahydropteroyltri L glutamate + S-Adenosyl-L-homocysteine + H+ <-> S-Adenosyl-L-methionine + Tetrahydropteroyltri L glutamate  (cytosol)
   Genes: WP_002267760.1 or KAM_RS0106695 or WP_002266236.1 or KAM_RS0103895

12. S-adenosyl-L-methionine:S-adenosyl-L-methionine 3-amino-3-carboxypropyltransferase
   3 S-Adenosyl-L-methionine <-> 3 5-Methylthioadenosine + 4 H+ + Nicotianamine  (cytosol)
   Genes: KAM_RS0102180

13. S-adenosylhomocysteine nucleosidase reversible, EC 3.2.2.9
   S-Adenosyl-L-homocysteine + H2O <-> Adenine + S-Ribosyl-L-homocysteine  (cytosol)
   Genes: KAM_RS0107345 and KAM_RS0107345

14. S-ribosylhomocysteine cleavage enzyme, EC 4.4.1.21
   S-Ribosyl-L-homocysteine -> 4,5-dihydroxy-2,3-pentanedione + L-homocysteine  (cytosol)
   Genes: KAM_RS0102085 or WP_002263047.1

15. Homocysteine Methyltransferase, EC 2.1.1.10
   L-homocysteine + S-Methyl-L-methionine -> H+ + 2 L-methionine  (cytosol)
   Genes: KAM_RS0104220 or mmuM

16. Methionine Adenosyltransferase, EC 2.5.1.6
   ATP + H2O + L-methionine -> S-Adenosyl-L-methionine + phosphate + Diphosphate  (cytosol)
   Genes: KAM_RS0107085 or KAM_RS0107090

17. L-methionine-S-oxide reductase, reversible, EC 1.8.4.13, 1.8.4.14
   L-Methionine Sulfoxide + Reduced thioredoxin <-> H2O + L-methionine + Oxidized thioredoxin  (cytosol)
   Genes: KAM_RS0107300

18. 5 methyltetrahydropteroyltriglutamate homocysteine S methyltransferase, EC 2.1.1.14
   5 Methyltetrahydropteroyltri L glutamate + L-homocysteine -> L-methionine + Tetrahydropteroyltri L glutamate  (cytosol)
   Genes: WP_002267760.1 or KAM_RS0106695 or WP_002266236.1 or KAM_RS0103895

19. 3-sulfolactate bisulfite-lyase
   3-Sulfolactate <-> H+ + Pyruvate + Sulfite  (cytosol)
   Genes: WP_002262786.1 or KAM_RS0107210

20. O-succinylhomoserine lyase reversible, EC 4.2.99.9
   L-cysteine + O-Succinyl-L-homoserine <-> L-cystathionine + H+ + Succinate  (cytosol)
   Genes: WP_002262596.1 or KAM_RS0107560

21. O-succinylhomoserine lyase (H2S), irreversible, EC 4.2.99.9
   Hydrogen sulfide + O-Succinyl-L-homoserine -> H+ + L-homocysteine + Succinate  (cytosol)
   Genes: KAM_RS0105265

22. homoserine O-succinyltransferase, EC 2.3.1.46
   L-homoserine + Succinyl-CoA -> CoA + O-Succinyl-L-homoserine  (cytosol)
   Genes: WP_002265202.1 or KAM_RS0106605

23. O-succinylhomoserine lyase (elimination)
   H2O + O-Succinyl-L-homoserine -> 2-Oxobutanoate + H+ + Ammonium + Succinate  (cytosol)
   Genes: KAM_RS0107560 or WP_002262596.1

24. 3-Mercaptolactate:NAD+ Oxidoreductase, EC 1.1.1.27
   3-Mercaptolactate + NAD+ <-> H+ + 3-mercaptopyruvate + NADH  (cytosol)
   Genes: I6L88_RS03870 or KAM_RS0104995

25. Serine acetyltransferase (EC 2.3.1.30)
   Acetyl-CoA + L-serine -> O-Acetyl-L-serine + CoA  (cytosol)
   Genes: KAM_RS0100700

Subsystem: Methionine and cysteine metabolism